Path2Models BMID000000142409: One carbon pool by folate
Organism: Chlamydia psittaci WS/RT/E30
14 reactions and 5 genes.
The model assigns no subsystems; reactions are grouped by the KEGG pathway of their KEGG reaction, so a group may be only a fragment of its pathway. Arrows are two-way because the pipeline did not curate directions.

reaction | equation | compartment | EC | gene rule | PMID
MNXR2619_i: 5,10-Methylenetetrahydrofolate:glycine hydroxymethyltransferase | (6R)-5,10-methylenetetrahydrofolate + H2O + glycine ⇌ L-serine + (6S)-5,6,7,8-tetrahydrofolate | intracellular | 2.1.2.1 | B601_0252 | -
MNXR14705_i: 5,6,7,8-tetrahydrofolate:NAD+ oxidoreductase | H(+) + NADH(2-) + dihydrofolate(2-) ⇌ (6S)-5,6,7,8-tetrahydrofolate + NAD(+) | intracellular | 1.5.1.3 | B601_1075 | -
MNXR14999_i: dihydrofolate:NAD+ oxidoreductase | H(+) + NADH(2-) + folate ⇌ dihydrofolate(2-) + NAD(+) | intracellular | 1.5.1.3 | B601_1075 | -
MNXR1561_i: 5,6,7,8-tetrahydrofolate:NADP+ oxidoreductase | H(+) + dihydrofolate(2-) + NADPH ⇌ NADP(+) + (6S)-5,6,7,8-tetrahydrofolate | intracellular | 1.5.1.3 | B601_1075 | -
MNXR2269_i: dihydrofolate:NADP+ oxidoreductase | H(+) + NADPH + folate ⇌ dihydrofolate(2-) + NADP(+) | intracellular | 1.5.1.3 | B601_1075 | -
MNXR3642_i: 5,10-methylenetetrahydrofolate:NADP+ oxidoreductase | (6R)-5,10-methylenetetrahydrofolate + NADP(+) ⇌ (6R)-5,10-methenyltetrahydrofolate + NADPH | intracellular | 1.5.1.5 | B601_0494 | -
MNXR3641_i: 5,10-Methenyltetrahydrofolate 5-hydrolase (decyclizing) | H2O + (6R)-5,10-methenyltetrahydrofolate ⇌ H(+) + 10-formyltetrahydrofolate(2-) | intracellular | 3.5.4.9, 6.3.4.3 | B601_0494 | -
MNXR55425_i: 10-Formyltetrahydrofolate:L-methionyl-tRNA N-formyltransferase | (6S)-5,6,7,8-tetrahydrofolate + N-formylmethionyl-tRNA(fMet) ⇌ 10-formyltetrahydrofolate(2-) + Met-tRNA(Met) | intracellular | 2.1.2.9 | B601_0104 | -
MNXR55443_i: 5-Formyltetrahydrofolate cyclo-ligase (ADP-forming) | H(+) + ATP + 5-Formyltetrahydrofolate ⇌ H(+) + (6R)-5,10-methenyltetrahydrofolate + ADP + phosphate | intracellular | 6.3.3.2 | B601_1071 | -
MNXR3643_i: 5,10-methylenetetrahydrofolate:NAD+ oxidoreductase | (6R)-5,10-methylenetetrahydrofolate + NAD(+) ⇌ NADH(2-) + (6R)-5,10-methenyltetrahydrofolate | intracellular | 1.5.1.15, 1.5.1.5 | B601_0494 | -
MNXR14706_i: 5,6,7,8-tetrahydrofolate:NAD+ oxidoreductase | 2 H(+) + 2 NADH(2-) + folate ⇌ (6S)-5,6,7,8-tetrahydrofolate + 2 NAD(+) | intracellular | 1.5.1.3 | B601_1075 | -
MNXR14707_i: 5,6,7,8-tetrahydrofolate:NADP+ oxidoreductase | 2 H(+) + 2 NADPH + folate ⇌ 2 NADP(+) + (6S)-5,6,7,8-tetrahydrofolate | intracellular | 1.5.1.3 | B601_1075 | -
MNXR14750_i: 5,10-Methylenetetrahydrofolate:D-alanine 2-hydroxymethyltransferase | D-alanine zwitterion + (6R)-5,10-methylenetetrahydrofolate + H2O ⇌ 2-methylserine zwitterion + (6S)-5,6,7,8-tetrahydrofolate | intracellular | 2.1.2.7 | B601_0252 | -
MNXR55550_i: S-aminomethyldihydrolipoylprotein:(6S)-tetrahydrofolate aminomethyltransferase (ammonia-forming) | NH4(+) + dihydrolipoylprotein + (6R)-5,10-methylenetetrahydrofolate ⇌ (6S)-5,6,7,8-tetrahydrofolate + S(8)-aminomethyldihydrolipoylprotein | intracellular | 2.1.2.10 | B601_0252 | -